E_limosum (behzadk/ParaGEM): genome-scale metabolic model of an organism or community that the file does not name
File E_limosum.xml in the GitHub repository behzadk/ParaGEM.

The model has 1387 reactions, 1024 metabolites and 768 genes. Metabolites by compartment: cytosol 755, extracellular space 140, periplasm 129.
The model file names no subsystems; reactions are grouped by the subsystem or pathway that their identifiers have in BiGG, VMH, KEGG or MetaCyc, so a group may be only a fragment of its pathway.

Subsystems (reactions, genes):
- Exchange and demand reactions: 143, 0
- Cofactor and Prosthetic Group Biosynthesis: 114, 89
- Transport, Inner Membrane: 99, 45
- Cell Envelope Biosynthesis: 98, 45
- Glycerophospholipid metabolism: 86, 16
- Alternate Carbon Metabolism: 82, 90
- Transport: 82, 98
- Nucleotide Salvage Pathway: 71, 45
- Membrane Lipid Metabolism: 47, 11
- Transport, Outer Membrane Porin: 40, 1
- Transport, extracellular: 33, 25
- Arginine and proline metabolism: 31, 30
- Inorganic Ion Transport and Metabolism: 28, 19
- Purine and Pyrimidine Biosynthesis: 23, 25
- Tyrosine, Tryptophan, and Phenylalanine Metabolism: 23, 32
- Glycolysis / Gluconeogenesis: 19, 30
- Methionine Metabolism: 18, 14
- Valine, leucine, and isoleucine metabolism: 17, 15
- Reactions with no subsystem: 17, 20
- Lipids: 15, 5
- Murein Recycling: 13, 7
- Threonine and Lysine Metabolism: 13, 17
- Amino acids and related molecules: 11, 8
- Cysteine Metabolism: 10, 13
- Histidine metabolism: 9, 11
- Glycine and Serine Metabolism: 9, 15
- Pentose phosphate pathway: 9, 16
- Transport, Outer Membrane: 8, 1
- Pyruvate metabolism: 8, 12
- Citric Acid Cycle: 8, 7
- Cell wall: 8, 0
- Alanine and Aspartate Metabolism: 7, 12
- Folate Metabolism: 7, 5
- Glutamate metabolism: 7, 12
- Carbohydrates and related molecules: 6, 1
- Methylglyoxal Metabolism: 6, 5
- Energy Metabolism: 6, 11
- Fatty acid synthesis: 6, 0
- Aromatic Compound degradation: 5, 1
- 4 hydroxyphenylacetate catabolism: 5, 4
- Central Metabolism: 5, 3
- Vitamins and Cofactor Biosynthesis: 5, 3
- NAD Metabolism: 5, 2
- Nucleotides and nucleic acids: 4, 2
- Butanoate metabolism: 4, 2
- Oxidative Phosphorylation: 4, 6
- Starch and sucrose metabolism: 4, 3
- Wood Ljungadhl Pathway: 4, 12
- Anaplerotic Reactions: 4, 3
- Lipopolysaccharide Biosynthesis / Recycling: 4, 0
- Amino Acid Metabolism: 4, 6
- Fatty Acid Degradation: 3, 2
- Lysine biosynthesis: 3, 2
- Nitrogen metabolism: 3, 4
- Galactose metabolism: 3, 0
- Glyoxylate Metabolism: 3, 2
- Murein Biosynthesis: 3, 3
- Nucleotide Metabolism: 2, 2
- Glycerolipid metabolism: 2, 4
- 1 2 Propanediol Catabolism: 2, 2
- Tryptophan metabolism: 2, 3
- ATP-driven transport: 2, 8
- Pyrimidine metabolism: 2, 2
- Folate biosynthesis: 2, 2
- Riboflavin metabolism: 2, 2
- Polyprenyl Metabolism: 2, 1
- Fructose and mannose metabolism: 2, 5
- Putative Transporters: 2, 2
- Glucan Metabolism: 2, 1
- Tyrosine metabolism: 2, 1
- Glycine, serine, alanine, and threonine metabolism: 2, 3
- Biomass and maintenance functions: 2, 5
- TCA cycle: 2, 3
- Gluconeogenesis: 2, 1
- Respiration: 2, 2
- Xylan Metabolism: 2, 1
- Aromatic Compounds Degradation, B Ketoadipate pathway: 1, 0
- Benzoate degradation: 1, 1
- Urea cycle and metabolism of amino groups: 1, 0
- Carbohydrate Metabolism: 1, 1
- Vitamins & Cofactor Biosynthesis: 1, 1
- Pyruvate Met: 1, 1
- Nucleotides: 1, 1
- Purine synthesis: 1, 0
- Thiamine metabolism: 1, 2
- Coenzymes and prosthetic groups: 1, 0
- ARG transport: 1, 0
- Glycine, serine and threonine metabolism: 1, 0
- Other Amino Acid Metabolism: 1, 1
- Purine metabolism: 1, 0
- Fatty Acid Metabolism: 1, 0
- Phosphate and sulfur: 1, 0
- Membrane bioenergetics: 1, 1
- Teichoic acid biosynthesis: 1, 0
- Glycolysis: 1, 0
- Glyoxylate and dicarboxylate metabolism: 1, 2
- Glutathione metabolism: 1, 1
- Nitrite metabolism: 1, 1
- Citrate cycle (TCA cycle): 1, 1
- Laminarine Metabolism: 1, 1
- Nicotinate and nicotinamide metabolism: 1, 1
- Nitrate Reduction Pathway: 1, 3
- Photorespiration/Glyoxylate Degredation: 1, 1
- Pyridoxine Metabolism: 1, 0
- Raffinose Metabolism: 1, 1
- Alternate Carbon source: 1, 1
- Pentose and glucuronate interconversions: 1, 3
- Secondary transporters: 1, 1
- Alanine, aspartate and glutamate metabolism: 1, 0
- SUC transport: 1, 0
- Lipopolysaccharide biosynthesis: 1, 1
- Cofactor and Prosthetic Group Metabolism: 1, 2
- Aminosugar metabolism: 1, 2

Biomass reaction Biomass reaction: 0.0002165 10-Formyltetrahydrofolate + 0.498716 L-Alanine + 0.0002165 S-Adenosyl-L-methionine + 0.28717 L-Arginine + 0.234029 L-Asparagine + 0.234029 L-Aspartate + 52.5472 ATP + 0.00505328 Calcium + 0.00505328 Chloride + 0.00055921 Coenzyme A + 9.70851e-05 Co2+ + 0.129616 CTP + 0.000688333 Cu2+ + 0.0889105 L-Cysteine + 0.0254033 DATP + 0.0262295 DCTP + 0.0262295 DGTP + 0.0254033 DTTP + 0.0002165 Flavin adenine dinucleotide oxidized + 0.00651927 Fe2+ + 0.00758041 Fe3+ + 0.255489 L-Glutamine + 0.255489 L-Glutamate + 0.59478 Glycine + 0.000970851 Glycerol teichoic acid n45 unlinked unsubstituted + 0.000970851 Glycerol teichoic acid n45 unlinked D ala substituted + 0.000970851 Glycerol teichoic acid n45 unlinked glucose substituted + 0.208826 GTP + 47.1848 H2O + 0.0919765 L-Histidine + 0.28206 L-Isoleucine + 0.189503 Potassium + 0.437399 L-Leucine + 4.85426e-05 Lipoteichoic acid n24 linked glucose substituted + 4.85426e-05 Lipoteichoic acid n24 linked N acetyl D glucosamine + 4.85426e-05 Lipoteichoic acid n24 linked D alanine substituted + 4.85426e-05 Lipoteichoic acid n24 linked unsubstituted + 0.333158 L-Lysine + 0.149206 L-Methionine + 0.00842213 Magnesium + 0.0002165 5,10-Methylenetetrahydrofolate + 0.000670858 Mn2+ + 9.70851e-05 Menaquinol 8 + 0.00177763 Nicotinamide adenine dinucleotide + 0.00043397 Nicotinamide adenine dinucleotide phosphate + 0.00970851 Peptidoglycan subunit of Bacillus subtilis + 0.179865 L-Phenylalanine + 0.214611 L-Proline + 0.0002165 Pyridoxal 5'-phosphate + 0.0002165 Riboflavin + 0.209502 L-Serine + 0.00421155 Sulfate + 0.0002165 5,6,7,8-Tetrahydrofolate + 0.0002165 Thiamine diphosphate + 0.246292 L-Threonine + 0.0551861 L-Tryptophan + 0.133876 L-Tyrosine + 0.139904 UTP + 0.410827 L-Valine + 0.00033106 Zinc => 52.3774 ADP + 52.3774 H+ + 52.3732 Phosphate + 0.751345 Diphosphate